Oxidoreduction of electron transfer metabolites in an organism or community that the file does not name
Subsystem of SRR9205838.asm1 (Gibbons-Lab/2021_microbiome_course_data), a genome-scale metabolic model of an organism or community that the file does not name. It holds 3 reactions and 2 genes.
The model file names no subsystems; reactions are grouped by the subsystem or pathway that their identifiers have in BiGG, VMH, KEGG or MetaCyc, so a group may be only a fragment of its pathway.

- Carbon monoxide + Oxidized ferredoxin + H2O -> CO2 + Reduced ferredoxin + 2 H+ in the cytosol. CO2FO, encoded by k141_17_2.
- Oxidized ferredoxin + Hydrogen -> Reduced ferredoxin + 2 H+ in the cytosol. FNRR3, encoded by k141_134_401.
- H+ + NADPH + Succinyl-CoA <-> CoA + NADP+ + Succinic semialdehyde in the cytosol. Succinyl-coA reductase (NADPH) (EC 1.2.1.76), no gene assigned.